blankName (saracardoso/Metabolic_Models): Drug metabolism (part 2 of 4)
Organism: Homo sapiens
572 reactions and 55 genes.

146. 6CSMVitr
   6'-beta-carboxy-simvastatin-lactone form [cytosol] => 6'-beta-carboxy-simvastatin-lactone form [endoplasmic reticulum] Closed in the default model.

147. 6HMSMVitr
   6'-beta-hydroxy-methyl-simvastatin-lactone form [cytosol] => 6'-beta-hydroxy-methyl-simvastatin-lactone form [endoplasmic reticulum] Closed in the default model.

148. 6OHFVSitr
   6-hydroxy-fluvastatin [cytosol] => 6-hydroxy-fluvastatin [endoplasmic reticulum] Closed in the default model.

149. 6OHFVSGLUitr
   6-hydroxy-fluvastatin-glucuronide [cytosol] => 6-hydroxy-fluvastatin-glucuronide [endoplasmic reticulum] Closed in the default model.

150. AM1ACCSitr
   AM1Ac (cyclosporine) [cytosol] => AM1Ac (cyclosporine) [endoplasmic reticulum] Closed in the default model.

151. AM1CGLCitr
   AM1c-glucuronide (cyclosporine) [cytosol] => AM1c-glucuronide (cyclosporine) [endoplasmic reticulum] Closed in the default model.

152. CARIBUPGLU_Sitr
   S-carboxy ibuprofen glucuronide [cytosol] => S-carboxy ibuprofen glucuronide [endoplasmic reticulum] Closed in the default model.

153. CRVSM31itr
   cerivastatin-M31 [cytosol] => cerivastatin-M31 [endoplasmic reticulum] Closed in the default model.

154. DEOXFVSitx
   deoxy-fluvastatin-dinor [cytosol] => deoxy-fluvastatin-dinor [peroxisome] Closed in the default model.

155. DESFVSitr
   N-desisopropyl-fluvastatin [cytosol] => N-desisopropyl-fluvastatin [endoplasmic reticulum] Closed in the default model.

156. EPOXTACitr
   31-O-Desmethyl,19-Hydroxy,37, 39-Epoxy-tacrolimus [cytosol] => 31-O-Desmethyl,19-Hydroxy,37, 39-Epoxy-tacrolimus [endoplasmic reticulum] Closed in the default model.

157. FVSTETitr
   des-isopropyl-dihydro-fluvastatin-tetranor [cytosol] => des-isopropyl-dihydro-fluvastatin-tetranor [endoplasmic reticulum] Closed in the default model.

158. glucuronidation of des-isopropyl-dihydro-fluvastatin-tetranor
   UDP-glucuronate + des-isopropyl-dihydro-fluvastatin-tetranor => H+ + UDP + des-isopropyl-dihydro-fluvastatin-tetranor-glucuronide  (endoplasmic reticulum)
   Evidence: PMID 8104114 Closed in the default model.

159. FVSTETGLUitr
   des-isopropyl-dihydro-fluvastatin-tetranor-glucuronide [cytosol] => des-isopropyl-dihydro-fluvastatin-tetranor-glucuronide [endoplasmic reticulum] Closed in the default model.

160. GLC3MEACPitr
   glucuronide-conjugate of 3-methoxy-acetaminophen [cytosol] => glucuronide-conjugate of 3-methoxy-acetaminophen [endoplasmic reticulum] Closed in the default model.

161. GTACMPitr
   glucuronide-thiomethyl-acetaminophen conjugate [cytosol] => glucuronide-thiomethyl-acetaminophen conjugate [endoplasmic reticulum] Closed in the default model.

162. LSTN1GLUCitr
   Losartan-N1-glucuronide [cytosol] => Losartan-N1-glucuronide [endoplasmic reticulum] Closed in the default model.

163. LSTNM1itr
   Losartan-M1 [cytosol] => Losartan-M1 [endoplasmic reticulum] Closed in the default model.

164. LSTNM2itr
   Losartan-M2 [cytosol] => Losartan-M2 [endoplasmic reticulum] Closed in the default model.

165. LSTNM4itr
   Losartan-M4 (glucuronide derivative) [cytosol] => Losartan-M4 (glucuronide derivative) [endoplasmic reticulum] Closed in the default model.

166. LSTNM5itr
   Losartan-M5 [cytosol] => Losartan-M5 [endoplasmic reticulum] Closed in the default model.

167. NDERSVitr
   N-desmethyl-rosuvastatin [cytosol] => N-desmethyl-rosuvastatin [endoplasmic reticulum] Closed in the default model.

168. PTVSTM3itr
   pitavastatin-M3 [cytosol] => pitavastatin-M3 [endoplasmic reticulum] Closed in the default model.

169. RSVLACitr
   rosuvastatin-5S-lactone [cytosol] => rosuvastatin-5S-lactone [endoplasmic reticulum] Closed in the default model.

170. TMDM3itr
   Torasemide-M3 [cytosol] => Torasemide-M3 [endoplasmic reticulum] Closed in the default model.

171. TMDM5itr
   Torasemide-M5 [cytosol] => Torasemide-M5 [endoplasmic reticulum] Closed in the default model.

172. TSACMGLUCitr
   thiomethyl-sulphoxide-acetaminophen-glucuronide [cytosol] => thiomethyl-sulphoxide-acetaminophen-glucuronide [endoplasmic reticulum] Closed in the default model.

173. H2O2itr
   H2O2 [endoplasmic reticulum] => H2O2 [cytosol] Closed in the default model.

174. UDPRIBc
   H2O + NAD+ + UDP-glucuronate => CO2 + NADH + udp-ribose  (cytosol) Closed in the default model.

175. PAPSitr
   PAPS [endoplasmic reticulum] => PAPS [cytosol] Closed in the default model.

176. sulphation of acetaminophen in hepatocytes, EC 2.8.2.1
   PAPS + acetaminophen/paracetamol => H+ + PAP + sulphate-conjugate-acetaminophen  (cytosol)
   Genes: SULT1A1
   Evidence: PMID 2088871, 11535246, 9194521, 11215692 Closed in the default model.

177. efflux of acetaminophen-sulphate into hepatic vein
   ATP [cytosol] + H2O [cytosol] + sulphate-conjugate-acetaminophen [cytosol] => ADP [cytosol] + H+ [cytosol] + Pi [cytosol] + sulphate-conjugate-acetaminophen [extracellular]
   Genes: ABCC3 or ABCC4
   Evidence: PMID 17640958 Closed in the default model.

178. conjugation of cyclosporine with sulphate for excretion in hepatocytes
   PAPS + cyclosporine => H+ + PAP + cyclosporine-sulphate  (cytosol)
   Evidence: PMID 8361996 Closed in the default model.

179. efflux of cyclosporine-sulphate into bile
   ATP [cytosol] + H2O [cytosol] + cyclosporine-sulphate [cytosol] => ADP [cytosol] + H+ [cytosol] + Pi [cytosol] + cyclosporine-sulphate [extracellular]
   Evidence: PMID 8361996, 8595701, 3276417, 1788988 Closed in the default model.

180. efflux of cyclosporine-sulphate into hepatic vein
   cyclosporine-sulphate [cytosol] => cyclosporine-sulphate [extracellular]
   Evidence: PMID 8361996, 8595701, 3276417, 1788988 Closed in the default model.

181. sulphation of thiomethyl-acetaminophen conjugate in hepatocytes
   PAPS + thiomethyl-conjugate-acetaminophen => H+ + PAP + sulphate-conjugate of thiomethyl-acetaminophen  (cytosol)
   Evidence: PMID 1026559 Closed in the default model.

182. efflux of sulphate-thiomethyl-acetaminophen conjugate into hepatic vein
   ATP [cytosol] + H2O [cytosol] + sulphate-conjugate of thiomethyl-acetaminophen [cytosol] => ADP [cytosol] + H+ [cytosol] + Pi [cytosol] + sulphate-conjugate of thiomethyl-acetaminophen [extracellular]
   Evidence: PMID 1026559, 11215692 Closed in the default model.

183. sulphation of thiomethyl-sulphoxide-conjugate of acetaminophen in hepatocytes
   PAPS + thiomethyl-sulphoxide-conjugate-acetaminophen => H+ + PAP + thiomethyl-sulphoxide-acetaminophen-sulphate  (cytosol)
   Evidence: PMID 1026559 Closed in the default model.

184. efflux of thiomethyl-sulphoxide-acetaminophen-sulphate into hepatic vein
   ATP [cytosol] + H2O [cytosol] + thiomethyl-sulphoxide-acetaminophen-sulphate [cytosol] => ADP [cytosol] + H+ [cytosol] + Pi [cytosol] + thiomethyl-sulphoxide-acetaminophen-sulphate [extracellular]
   Evidence: PMID 1026559, 11215692 Closed in the default model.

185. oxidation of tacrolimus in hepatocytes, EC 1.14.13.-, 1.14.14.1
   H+ + NADPH + O2 + Tacrolimus => H2O + NADP+ + 12-HT or M-VI, 12-hydroxy tacrolimus  (endoplasmic reticulum)
   Genes: CYP3A5 or CYP3A4
   Evidence: PMID 16501005, 12190331, 7536652, 1382896, 17965516 Closed in the default model.

186. 12HTACRitr
   12-HT or M-VI, 12-hydroxy tacrolimus [endoplasmic reticulum] => 12-HT or M-VI, 12-hydroxy tacrolimus [cytosol] Closed in the default model.

187. efflux of 12-hydroxy tacrolimus into intestinal lumen by ABC transporter
   ATP [cytosol] + H2O [cytosol] + 12-HT or M-VI, 12-hydroxy tacrolimus [cytosol] => ADP [cytosol] + H+ [cytosol] + Pi [cytosol] + 12-HT or M-VI, 12-hydroxy tacrolimus [extracellular]
   Evidence: PMID 12190331 Closed in the default model.

188. exit of 12-hydroxy tacrolimus into portal blood
   12-HT or M-VI, 12-hydroxy tacrolimus [cytosol] => 12-HT or M-VI, 12-hydroxy tacrolimus [extracellular]
   Evidence: PMID 12676880, 8732283, 12676880 Closed in the default model.

189. demethylation of 13-O-desmethyl-tacrolimus to 13,31-O-Didesmethyl-tacrolimus in hepatocytes
   H+ + SAH + 13-O-desmethyl tacrolimus, 13-DMT or M-I => SAM + 13,31-O-Didesmethyl-tacrolimus  (endoplasmic reticulum)
   Evidence: PMID 12190331, 7536652, 17965516 Closed in the default model.

190. 13HTACRitr
   13,31-O-Didesmethyl-tacrolimus [endoplasmic reticulum] => 13,31-O-Didesmethyl-tacrolimus [cytosol] Closed in the default model.

191. efflux of 13,31-O-Didesmethyl-tacrolimus into bile
   ATP [cytosol] + H2O [cytosol] + 13,31-O-Didesmethyl-tacrolimus [cytosol] => ADP [cytosol] + H+ [cytosol] + Pi [cytosol] + 13,31-O-Didesmethyl-tacrolimus [extracellular]
   Evidence: PMID 10348790, 17965516, 12190331, 7534100 Closed in the default model.

192. exit of 13,31-O-Didesmethyl-tacrolimus into hepatic vein
   13,31-O-Didesmethyl-tacrolimus [cytosol] => 13,31-O-Didesmethyl-tacrolimus [extracellular]
   Evidence: PMID 10348790, 17965516, 12190331, 7534100 Closed in the default model.

193. demethylation of 31-O-desmethyl-tacrolimus to 13,31-O-Didesmethyl-tacrolimus in hepatocytes
   H+ + SAH + 31-DMT or M-II, 31-O-desmethyl tacrolimus => SAM + 13,31-O-Didesmethyl-tacrolimus  (endoplasmic reticulum)
   Evidence: PMID 12190331, 7536652, 17965516 Closed in the default model.

194. demthylation of tacrolimus to 13-O-desmethyl tacrolimus in hepatocytes
   H+ + SAH + Tacrolimus => SAM + 13-O-desmethyl tacrolimus, 13-DMT or M-I  (endoplasmic reticulum)
   Evidence: PMID 16501005, 12190331, 7536652, 1382896 Closed in the default model.

195. demthylation of 13-O-desmethyl tacrolimus to 13,15-O-didesmethyl tacrolimus in hepatocytes
   H+ + SAH + 13-O-desmethyl tacrolimus, 13-DMT or M-I => SAM + 13,15-O-didesmethyl tacrolimus  (endoplasmic reticulum)
   Evidence: PMID 16501005, 12190331, 7536652, 1382896 Closed in the default model.

196. 1513TACRitr
   13,15-O-didesmethyl tacrolimus [endoplasmic reticulum] => 13,15-O-didesmethyl tacrolimus [cytosol] Closed in the default model.

197. efflux of 13,15-O-didesmethyl tacrolimus into intestinal lumen by ABC transporter
   ATP [cytosol] + H2O [cytosol] + 13,15-O-didesmethyl tacrolimus [cytosol] => ADP [cytosol] + H+ [cytosol] + Pi [cytosol] + 13,15-O-didesmethyl tacrolimus [extracellular]
   Evidence: PMID 12190331 Closed in the default model.

198. exit of 13,15-O-didesmethyl tacrolimus into portal blood
   13,15-O-didesmethyl tacrolimus [cytosol] => 13,15-O-didesmethyl tacrolimus [extracellular]
   Evidence: PMID 12676880, 8732283, 12676880 Closed in the default model.

199. 13DMTitr
   13-O-desmethyl tacrolimus, 13-DMT or M-I [endoplasmic reticulum] => 13-O-desmethyl tacrolimus, 13-DMT or M-I [cytosol] Closed in the default model.

200. efflux of 13-O-desmethyl tacrolimus into intestinal lumen by ABC transporter
   ATP [cytosol] + H2O [cytosol] + 13-O-desmethyl tacrolimus, 13-DMT or M-I [cytosol] => ADP [cytosol] + H+ [cytosol] + Pi [cytosol] + 13-O-desmethyl tacrolimus, 13-DMT or M-I [extracellular]
   Evidence: PMID 12190331 Closed in the default model.

201. exit of 13-O-desmethyl tacrolimus into portal blood
   13-O-desmethyl tacrolimus, 13-DMT or M-I [cytosol] => 13-O-desmethyl tacrolimus, 13-DMT or M-I [extracellular]
   Evidence: PMID 12676880, 8732283, 12676880 Closed in the default model.

202. oxidation of 4-OH-midazolam to 1,4-Dihydroxy-midazolam in hepatocytes, EC 1.14.13.-, 1.14.14.1
   H+ + NADPH + O2 + 4-OH-midazolam => H2O + NADP+ + 1,4-Dihydroxy-midazolam  (endoplasmic reticulum)
   Genes: CYP3A5 or CYP3A4
   Evidence: PMID 8689807, 3196361, 8185679, 18256203, 17635335 Closed in the default model.

203. 14HMDZitr
   1,4-Dihydroxy-midazolam [endoplasmic reticulum] => 1,4-Dihydroxy-midazolam [cytosol] Closed in the default model.

204. efflux of 1,4-Dihydroxy-midazolam into hepatic vein
   1,4-Dihydroxy-midazolam [cytosol] => 1,4-Dihydroxy-midazolam [extracellular]
   Evidence: PMID 18256203, 7199324 Closed in the default model.

205. oxidation of 1-OH-midazolam to 1,4-Dihydroxy-midazolam in hepatocytes, EC 1.14.13.-, 1.14.14.1
   H+ + NADPH + O2 + 1'-OH-midazolam => H2O + NADP+ + 1,4-Dihydroxy-midazolam  (endoplasmic reticulum)
   Genes: CYP3A5 or CYP3A4
   Evidence: PMID 8689807, 3196361, 8185679, 18256203, 17635335 Closed in the default model.

206. demthylation of 15-O-desmethyl tacrolimus to 13,15-O-didesmethyl tacrolimus in hepatocytes
   H+ + SAH + 15-DMT or M-III, 15-O-desmethyl tacrolimus => SAM + 13,15-O-didesmethyl tacrolimus  (endoplasmic reticulum)
   Evidence: PMID 12190331, 7536652, 17965516 Closed in the default model.

207. demethylation of 15-O-desmethyl tacrolimus to 15, 31-O-Didesmethyl-tacrolimus in hepatocytes
   H+ + SAH + 15-DMT or M-III, 15-O-desmethyl tacrolimus => SAM + 15,31-O-Didesmethyl-tacrolimus  (endoplasmic reticulum)
   Evidence: PMID 12190331, 7536652, 17965516 Closed in the default model.

208. 1531TACRitr
   15,31-O-Didesmethyl-tacrolimus [endoplasmic reticulum] => 15,31-O-Didesmethyl-tacrolimus [cytosol] Closed in the default model.

209. efflux of 15, 31-O-Didesmethyl-tacrolimus into bile
   ATP [cytosol] + H2O [cytosol] + 15,31-O-Didesmethyl-tacrolimus [cytosol] => ADP [cytosol] + H+ [cytosol] + Pi [cytosol] + 15,31-O-Didesmethyl-tacrolimus [extracellular]
   Evidence: PMID 10348790, 17965516, 12190331, 7534100 Closed in the default model.

210. exit of 15, 31-O-Didesmethyl-tacrolimus into hepatic vein
   15,31-O-Didesmethyl-tacrolimus [cytosol] => 15,31-O-Didesmethyl-tacrolimus [extracellular]
   Evidence: PMID 10348790, 17965516, 12190331, 7534100 Closed in the default model.

211. demethylation of 31-O-desmethyl tacrolimus to 15, 31-O-Didesmethyl-tacrolimus in hepatocytes
   H+ + SAH + 31-DMT or M-II, 31-O-desmethyl tacrolimus => SAM + 15,31-O-Didesmethyl-tacrolimus  (endoplasmic reticulum)
   Evidence: PMID 12190331, 7536652, 17965516 Closed in the default model.

212. demethylation of tacrolimus to 15-O-desmethyl tacrolimus in hepatocytes
   H+ + SAH + Tacrolimus => SAM + 15-DMT or M-III, 15-O-desmethyl tacrolimus  (endoplasmic reticulum)
   Evidence: PMID 16501005, 12190331, 7536652, 1382896 Closed in the default model.

213. 15DMTitr
   15-DMT or M-III, 15-O-desmethyl tacrolimus [endoplasmic reticulum] => 15-DMT or M-III, 15-O-desmethyl tacrolimus [cytosol] Closed in the default model.

214. efflux of 15-O-desmethyl tacrolimus into intestinal lumen by ABC transporter
   ATP [cytosol] + H2O [cytosol] + 15-DMT or M-III, 15-O-desmethyl tacrolimus [cytosol] => ADP [cytosol] + H+ [cytosol] + Pi [cytosol] + 15-DMT or M-III, 15-O-desmethyl tacrolimus [extracellular]
   Evidence: PMID 12190331 Closed in the default model.

215. exit of 15-O-desmethyl tacrolimus into portal blood
   15-DMT or M-III, 15-O-desmethyl tacrolimus [cytosol] => 15-DMT or M-III, 15-O-desmethyl tacrolimus [extracellular]
   Evidence: PMID 12676880, 8732283, 12676880 Closed in the default model.

216. glucuronidation of 1-OH-midazolam in enterocytes
   UDP-glucuronate + 1'-OH-midazolam => H+ + UDP + 1'-OH-midazolam-glucuronide  (endoplasmic reticulum)
   Genes: UGT2B4 or UGT2B7 or UGT1A4
   Evidence: PMID 17998299 Closed in the default model.

217. 1HMDGLUCitr
   1'-OH-midazolam-glucuronide [endoplasmic reticulum] => 1'-OH-midazolam-glucuronide [cytosol] Closed in the default model.

218. oxidation of midazolam to 1-OH-midazolam in hepatocytes, EC 1.14.13.-, 1.14.14.1
   H+ + NADPH + O2 + Midazolam => H2O + NADP+ + 1'-OH-midazolam  (endoplasmic reticulum)
   Genes: CYP3A5 or CYP3A4
   Evidence: PMID 8689807, 3196361, 8185679, 18256203, 17635335 Closed in the default model.

219. 1OHMDZitr
   1'-OH-midazolam [endoplasmic reticulum] => 1'-OH-midazolam [cytosol] Closed in the default model.

220. efflux of 1-OH-midazolam into portal blood
   1'-OH-midazolam [cytosol] => 1'-OH-midazolam [extracellular]
   Evidence: PMID 17498391 Closed in the default model.

221. conversion of 2-hydroxy-atorvastatin-acid to its lactone form in hepatocytes
   ATP + 2-hydroxy-atorvastatin-acid / ortho-hydroxy-atorvastatin acid => AMP + PPi + 2-hydroxy-atorvastatin-lactone / ortho-hydroxy-atorvastatin lactone  (cytosol)
   Evidence: PMID 11038166, 14531725, 11950779 Closed in the default model.

222. conversion of 2-hydroxy-atorvastatin-lactone to its acid form in hepatocytes, EC 3.1.1.2
   H2O + 2-hydroxy-atorvastatin-lactone / ortho-hydroxy-atorvastatin lactone => H+ + 2-hydroxy-atorvastatin-acid / ortho-hydroxy-atorvastatin acid  (cytosol)
   Genes: PON3
   Evidence: PMID 11038166, 14531725, 11950779 Closed in the default model.

223. efflux of 2-hydroxy-atorvastatin-acid into bile
   ATP [cytosol] + H2O [cytosol] + 2-hydroxy-atorvastatin-acid / ortho-hydroxy-atorvastatin acid [cytosol] => ADP [cytosol] + H+ [cytosol] + Pi [cytosol] + 2-hydroxy-atorvastatin-acid / ortho-hydroxy-atorvastatin acid [extracellular]
   Genes: ABCC2 or ABCB1
   Evidence: PMID 17470524, 16258024 Closed in the default model.

224. uptake of 2-hydroxy-atorvastatin-acid into hepatocytes
   HCO3- [cytosol] + 2-hydroxy-atorvastatin-acid / ortho-hydroxy-atorvastatin acid [extracellular] => HCO3- [extracellular] + 2-hydroxy-atorvastatin-acid / ortho-hydroxy-atorvastatin acid [cytosol]
   Genes: SLCO1B1 or SLCO2B1 Closed in the default model.

225. efflux of 2-hydroxy-atorvastatin-acid into portal blood
   2-hydroxy-atorvastatin-acid / ortho-hydroxy-atorvastatin acid [cytosol] => 2-hydroxy-atorvastatin-acid / ortho-hydroxy-atorvastatin acid [extracellular]
   Evidence: PMID 14531725, 9804052, 12036392, 18720283 Closed in the default model.

226. efflux of 2-hydroxy-atorvastatin-lactone into bile
   ATP [cytosol] + H2O [cytosol] + 2-hydroxy-atorvastatin-lactone / ortho-hydroxy-atorvastatin lactone [cytosol] => ADP [cytosol] + H+ [cytosol] + Pi [cytosol] + 2-hydroxy-atorvastatin-lactone / ortho-hydroxy-atorvastatin lactone [extracellular]
   Genes: ABCC2 or ABCB1
   Evidence: PMID 17470524, 16258024 Closed in the default model.

227. uptake of 2-hydroxy-atorvastatin-lactone into hepatocytes
   HCO3- [cytosol] + 2-hydroxy-atorvastatin-lactone / ortho-hydroxy-atorvastatin lactone [extracellular] => HCO3- [extracellular] + 2-hydroxy-atorvastatin-lactone / ortho-hydroxy-atorvastatin lactone [cytosol]
   Genes: SLCO1B1 or SLCO2B1 Closed in the default model.

228. efflux of 2-hydroxy-atorvastatin-lactone into portal blood
   2-hydroxy-atorvastatin-lactone / ortho-hydroxy-atorvastatin lactone [cytosol] => 2-hydroxy-atorvastatin-lactone / ortho-hydroxy-atorvastatin lactone [extracellular]
   Evidence: PMID 14531725, 9804052, 12036392, 18720283 Closed in the default model.

229. glucuronidation of 2-hydroxy-atorvastatin-acid in hepatocytes, EC 2.4.1.17
   UDP-glucuronate + 2-hydroxy-atorvastatin-acid / ortho-hydroxy-atorvastatin acid => UDP + 2-hydroxy-atorvastatin-acyl-glucuronide  (endoplasmic reticulum)
   Genes: UGT1A3 or UGT1A4
   Evidence: PMID 17470524, 16258024 Closed in the default model.

230. 2HATVACIDGLUCitr
   2-hydroxy-atorvastatin-acyl-glucuronide [endoplasmic reticulum] => 2-hydroxy-atorvastatin-acyl-glucuronide [cytosol] Closed in the default model.

231. efflux of 2-hydroxy-atorvastatin-acyl-glucuronide into bile
   ATP [cytosol] + H2O [cytosol] + 2-hydroxy-atorvastatin-acyl-glucuronide [cytosol] => ADP [cytosol] + H+ [cytosol] + Pi [cytosol] + 2-hydroxy-atorvastatin-acyl-glucuronide [extracellular]
   Genes: ABCC2 or ABCB1
   Evidence: PMID 17470524, 16258024 Closed in the default model.

232. oxidation of atorvastatin acid to 2-hydroxy-atorvastatin-acid in hepatocytes, EC 1.14.13.-, 1.14.14.1
   H+ + NADPH + O2 + atorvastatin-acid => H2O + NADP+ + 2-hydroxy-atorvastatin-acid / ortho-hydroxy-atorvastatin acid  (endoplasmic reticulum)
   Genes: CYP3A5 or CYP2C8 or CYP3A4
   Evidence: PMID 14531725, 9804052, 12036392, 15998357, 16388406, 18720283 Closed in the default model.

233. 2HATVACIDitr
   2-hydroxy-atorvastatin-acid / ortho-hydroxy-atorvastatin acid [endoplasmic reticulum] => 2-hydroxy-atorvastatin-acid / ortho-hydroxy-atorvastatin acid [cytosol] Closed in the default model.

234. glucuronidation of 2-hydroxy-atorvastatin-lactone in hepatocytes, EC 2.4.1.17
   UDP-glucuronate + 2-hydroxy-atorvastatin-lactone / ortho-hydroxy-atorvastatin lactone => H+ + UDP + 2-hydroxy-atorvastatin-lactone-glucuronide  (endoplasmic reticulum)
   Genes: UGT1A3 or UGT1A4
   Evidence: PMID 17470524, 16258024 Closed in the default model.

235. 2HATVLACGLUCitr
   2-hydroxy-atorvastatin-lactone-glucuronide [endoplasmic reticulum] => 2-hydroxy-atorvastatin-lactone-glucuronide [cytosol] Closed in the default model.

236. efflux of 2-hydroxy-atorvastatin-lactone-glucuronide into bile
   ATP [cytosol] + H2O [cytosol] + 2-hydroxy-atorvastatin-lactone-glucuronide [cytosol] => ADP [cytosol] + H+ [cytosol] + Pi [cytosol] + 2-hydroxy-atorvastatin-lactone-glucuronide [extracellular]
   Genes: ABCC2 or ABCB1
   Evidence: PMID 17470524, 16258024 Closed in the default model.

237. oxidation of atorvastatin lactone to 2-hydroxy-atorvastatin-lactone in hepatocytes, EC 1.14.13.-, 1.14.14.1
   H+ + NADPH + O2 + atorvastatin-lactone => H2O + NADP+ + 2-hydroxy-atorvastatin-lactone / ortho-hydroxy-atorvastatin lactone  (endoplasmic reticulum)
   Genes: CYP3A5 or CYP3A4
   Evidence: PMID 14531725, 9804052, 12036392, 15998357, 16388406, 18720283 Closed in the default model.

238. demethylation of tacrolimus to 31-O-desmethyl tacrolimus in hepatocytes
   H+ + SAH + Tacrolimus => SAM + 31-DMT or M-II, 31-O-desmethyl tacrolimus  (endoplasmic reticulum)
   Evidence: PMID 16501005, 12190331, 7536652, 1382896 Closed in the default model.

239. 31DMTitr
   31-DMT or M-II, 31-O-desmethyl tacrolimus [endoplasmic reticulum] => 31-DMT or M-II, 31-O-desmethyl tacrolimus [cytosol] Closed in the default model.

240. efflux of 31-O-desmethyl tacrolimus into intestinal lumen by ABC transporter
   ATP [cytosol] + H2O [cytosol] + 31-DMT or M-II, 31-O-desmethyl tacrolimus [cytosol] => ADP [cytosol] + H+ [cytosol] + Pi [cytosol] + 31-DMT or M-II, 31-O-desmethyl tacrolimus [extracellular]
   Evidence: PMID 12190331 Closed in the default model.

241. exit of 31-O-desmethyl tacrolimus into portal blood
   31-DMT or M-II, 31-O-desmethyl tacrolimus [cytosol] => 31-DMT or M-II, 31-O-desmethyl tacrolimus [extracellular]
   Evidence: PMID 12676880, 8732283, 12676880 Closed in the default model.

242. conversion of pravastatin to 3-alpha-5-beta-dihydroxy pravastatin in entercoytes, EC 1.14.13.-
   H+ + 2 NADPH + 2 O2 + pravastatin => 2 H2O + 2 NADP+ + 3'-alpha,5'beta-dihydroxy-pravastatin / 3'-alpha5'beta6'beta-trihydroxy pravastatin  (endoplasmic reticulum)
   Genes: CYP3A4
   Evidence: PMID 9929499, 1680649, 9804052, 11192473 Closed in the default model.

243. 35DHPVSitr
   3'-alpha,5'beta-dihydroxy-pravastatin / 3'-alpha5'beta6'beta-trihydroxy pravastatin [endoplasmic reticulum] => 3'-alpha,5'beta-dihydroxy-pravastatin / 3'-alpha5'beta6'beta-trihydroxy pravastatin [cytosol] Closed in the default model.

244. 3-alpha-5-beta-dihydroxy pravastatin exit into portal blood
   3'-alpha,5'beta-dihydroxy-pravastatin / 3'-alpha5'beta6'beta-trihydroxy pravastatin [cytosol] => 3'-alpha,5'beta-dihydroxy-pravastatin / 3'-alpha5'beta6'beta-trihydroxy pravastatin [extracellular]
   Evidence: PMID 11192473 Closed in the default model.

245. uptake of 3-alpha-5-beta-dihydroxy pravastatin by hepatocytes
   HCO3- [cytosol] + 3'-alpha,5'beta-dihydroxy-pravastatin / 3'-alpha5'beta6'beta-trihydroxy pravastatin [extracellular] => HCO3- [extracellular] + 3'-alpha,5'beta-dihydroxy-pravastatin / 3'-alpha5'beta6'beta-trihydroxy pravastatin [cytosol]
   Genes: SLCO1B1 or SLCO2B1
   Evidence: PMID 17177112 Closed in the default model.

246. formation of 3,5-dihydrodoil simvastatin, EC 1.14.13.-, 1.14.14.1
   H+ + NADPH + O2 + simvastatin lactone form => NADP+ + 3',5'-dihydrodiol-simvastatin-lactone form  (endoplasmic reticulum)
   Genes: CYP2D6 or CYP3A5 or CYP2C8 or CYP3A4
   Evidence: PMID 9321523 Closed in the default model.

247. 35DSMVitr
   3',5'-dihydrodiol-simvastatin-lactone form [endoplasmic reticulum] => 3',5'-dihydrodiol-simvastatin-lactone form [cytosol] Closed in the default model.

248. efflux of 3,5-dihydrodiol-simvastatin-lactone form into bile
   ATP [cytosol] + H2O [cytosol] + 3',5'-dihydrodiol-simvastatin-lactone form [cytosol] => ADP [cytosol] + H+ [cytosol] + Pi [cytosol] + 3',5'-dihydrodiol-simvastatin-lactone form [extracellular] Closed in the default model.

249. conversion of 3-hydroxy-lovastatin lactone to acid form, EC 3.1.1.2
   H2O + 3''-hydroxy-lovastatin lactone form => H+ + 3''-hydroxy-lovastatin acid form  (cytosol)
   Genes: PON3
   Evidence: PMID 1929403 Closed in the default model.

250. release of 3-hydroxy-lovastatin acid form into bile
   ATP [cytosol] + H2O [cytosol] + 3''-hydroxy-lovastatin acid form [cytosol] => ADP [cytosol] + H+ [cytosol] + Pi [cytosol] + 3''-hydroxy-lovastatin acid form [extracellular]
   Evidence: PMID 1929403 Closed in the default model.

251. oxidation of pravastatin to 3-hydroxy pravastatin in hepatocytes, EC 1.14.13.-, 1.14.13.30
   H+ + NADPH + O2 + pravastatin => H2O + NADP+ + 3'-S-hydroxy-pravastatin  (endoplasmic reticulum)
   Genes: CYP3A4 or CYP4F2 or CYP4F3
   Evidence: PMID 9929499, 1680649, 9804052, 11192473 Closed in the default model.

252. 3HPVSitr
   3'-S-hydroxy-pravastatin [endoplasmic reticulum] => 3'-S-hydroxy-pravastatin [cytosol] Closed in the default model.

253. efflux of 3-S-hydroxy-pravastatin into bile
   ATP [cytosol] + H2O [cytosol] + 3'-S-hydroxy-pravastatin [cytosol] => ADP [cytosol] + H+ [cytosol] + Pi [cytosol] + 3'-S-hydroxy-pravastatin [extracellular]
   Genes: ABCC2 or ABCB11 or ABCG2
   Evidence: PMID 16714062, 17177112 Closed in the default model.

254. 3-hydroxy pravastatin exit into portal blood
   3'-S-hydroxy-pravastatin [cytosol] <=> 3'-S-hydroxy-pravastatin [extracellular]
   Evidence: PMID 11192473

255. uptake of 3-hydroxy pravastatin by hepatocytes
   HCO3- [cytosol] + 3'-S-hydroxy-pravastatin [extracellular] => HCO3- [extracellular] + 3'-S-hydroxy-pravastatin [cytosol]
   Genes: SLCO1B1 or SLCO2B1
   Evidence: PMID 17177112 Closed in the default model.

256. 3HPVSCOAhc
   ATP + CoA + 3'-S-hydroxy-pravastatin => AMP + PPi + 3'-S-hydroxy-pravastatin-CoA  (cytosol)

257. conversion of 3-hydroxy simvastatin lactone to acid form, EC 3.1.1.2
   H2O + 3'-hydroxy-simvastatin-lactone form => H+ + 3'-hydroxy-simvastatin-acid form  (cytosol)
   Genes: PON3
   Evidence: PMID 1976071, 9321523 Closed in the default model.

258. efflux of 3-hydroxy-simvastatin-acid form into bile
   ATP [cytosol] + H2O [cytosol] + 3'-hydroxy-simvastatin-acid form [cytosol] => ADP [cytosol] + H+ [cytosol] + Pi [cytosol] + 3'-hydroxy-simvastatin-acid form [extracellular] Closed in the default model.

259. acid catalyzed rearrangement of 6-beta-hydroxy-simvastatin to 3-hydroxy simvastatin, EC 1.14.13.-, 1.14.14.1
   6'-beta-hydroxy simvastatin lactone => 3'-hydroxy-simvastatin-lactone form  (endoplasmic reticulum)
   Genes: CYP2D6 or CYP3A5 or CYP2C8 or CYP3A4
   Evidence: PMID 9321523, 9804052, 1976071, 1971563, 15998357, 9217719, 16388406 Closed in the default model.

260. 3HSMVitr
   3'-hydroxy-simvastatin-lactone form [endoplasmic reticulum] => 3'-hydroxy-simvastatin-lactone form [cytosol] Closed in the default model.

261. isomerization of pravastatin to 3-alpha-iso-pravastatin in hepatocytes
   pravastatin => 3-alpha-iso-pravastatin  (cytosol)
   Evidence: PMID 9929499, 1680649, 11192473, 9804052 Closed in the default model.

262. oxidation of acetaminophen to 3-OH-acetaminophen in hepatocytes, EC 1.14.13.-
   H+ + NADPH + O2 + acetaminophen/paracetamol => H2O + NADP+ + 3-hydroxy-acetaminophen  (endoplasmic reticulum)
   Genes: CYP2E1 or CYP2A6
   Evidence: PMID 11095574 Closed in the default model.

263. excretion of 4-beta-OH-gliclazide into bile
   ATP [cytosol] + H2O [cytosol] + 4-beta-OH-gliclazide [cytosol] => ADP [cytosol] + H+ [cytosol] + Pi [cytosol] + 4-beta-OH-gliclazide [extracellular]
   Evidence: PMID 1794262 Closed in the default model.

264. oxidation of gliclazide to 4-beta-OH-gliclazide in hepatocytes
   H+ + NADPH + O2 + Gliclazide => H2O + NADP+ + 4-beta-OH-gliclazide  (endoplasmic reticulum)
   Evidence: PMID 18204476, 1794262, 17517049, 8825191, 3984386 Closed in the default model.

265. 4BHGLZitr
   4-beta-OH-gliclazide [endoplasmic reticulum] => 4-beta-OH-gliclazide [cytosol] Closed in the default model.

266. excretion of 4-beta-OH-gliclazide into hepatic vein
   4-beta-OH-gliclazide [cytosol] => 4-beta-OH-gliclazide [extracellular]
   Evidence: PMID 8825191 Closed in the default model.

267. oxidation of atorvastatin acid to 4-hydroxy-atorvastatin-acid in hepatocytes, EC 1.14.13.-, 1.14.14.1
   H+ + NADPH + O2 + atorvastatin-acid => H2O + NADP+ + 4-hydroxy-atorvastatin-acid / para-hydroxy-atorvastatin acid  (endoplasmic reticulum)
   Genes: CYP3A5 or CYP2C8 or CYP3A4
   Evidence: PMID 14531725, 9804052, 12036392, 15998357, 16388406, 18720283 Closed in the default model.

268. 4HATVACIDitr
   4-hydroxy-atorvastatin-acid / para-hydroxy-atorvastatin acid [endoplasmic reticulum] => 4-hydroxy-atorvastatin-acid / para-hydroxy-atorvastatin acid [cytosol] Closed in the default model.

269. efflux of 4-hydroxy-atorvastatin-acid into bile
   ATP [cytosol] + H2O [cytosol] + 4-hydroxy-atorvastatin-acid / para-hydroxy-atorvastatin acid [cytosol] => ADP [cytosol] + H+ [cytosol] + Pi [cytosol] + 4-hydroxy-atorvastatin-acid / para-hydroxy-atorvastatin acid [extracellular]
   Genes: ABCC2 or ABCB1
   Evidence: PMID 17470524, 16258024 Closed in the default model.

270. uptake of 4-hydroxy-atorvastatin-acid into hepatocytes
   HCO3- [cytosol] + 4-hydroxy-atorvastatin-acid / para-hydroxy-atorvastatin acid [extracellular] => HCO3- [extracellular] + 4-hydroxy-atorvastatin-acid / para-hydroxy-atorvastatin acid [cytosol]
   Genes: SLCO1B1 or SLCO2B1 Closed in the default model.

271. efflux of 4-hydroxy-atorvastatin-acid into portal blood
   4-hydroxy-atorvastatin-acid / para-hydroxy-atorvastatin acid [cytosol] => 4-hydroxy-atorvastatin-acid / para-hydroxy-atorvastatin acid [extracellular]
   Evidence: PMID 14531725, 9804052, 12036392, 18720283 Closed in the default model.

272. conversion of 4-hydroxy-atorvastatin-lactone to its acid form in hepatocytes
   ATP + 4-hydroxy-atorvastatin-acid / para-hydroxy-atorvastatin acid => AMP + PPi + 4-hydroxy-atorvastatin-lactone / para-hydroxy-atorvastatin lactone  (cytosol)
   Evidence: PMID 11038166, 14531725, 11950779 Closed in the default model.

273. conversion of 4-hydroxy-atorvastatin-lactone to its acid form in hepatocytes, EC 3.1.1.2
   H2O + 4-hydroxy-atorvastatin-lactone / para-hydroxy-atorvastatin lactone => H+ + 4-hydroxy-atorvastatin-acid / para-hydroxy-atorvastatin acid  (cytosol)
   Genes: PON3
   Evidence: PMID 11038166, 14531725, 11950779 Closed in the default model.

274. efflux of 4-hydroxy-atorvastatin-lactone into bile
   ATP [cytosol] + H2O [cytosol] + 4-hydroxy-atorvastatin-lactone / para-hydroxy-atorvastatin lactone [cytosol] => ADP [cytosol] + H+ [cytosol] + Pi [cytosol] + 4-hydroxy-atorvastatin-lactone / para-hydroxy-atorvastatin lactone [extracellular]
   Genes: ABCC2 or ABCB1
   Evidence: PMID 17470524, 16258024 Closed in the default model.

275. uptake of 4-hydroxy-atorvastatin-lactone into hepatocytes
   HCO3- [cytosol] + 4-hydroxy-atorvastatin-lactone / para-hydroxy-atorvastatin lactone [extracellular] => HCO3- [extracellular] + 4-hydroxy-atorvastatin-lactone / para-hydroxy-atorvastatin lactone [cytosol]
   Genes: SLCO1B1 or SLCO2B1 Closed in the default model.

276. efflux of 4-hydroxy-atorvastatin-lactone into portal blood
   4-hydroxy-atorvastatin-lactone / para-hydroxy-atorvastatin lactone [cytosol] => 4-hydroxy-atorvastatin-lactone / para-hydroxy-atorvastatin lactone [extracellular]
   Evidence: PMID 14531725, 9804052, 12036392, 18720283 Closed in the default model.

277. oxidation of atorvastatin lactone to 4-hydroxy-atorvastatin-lactone in hepatocytes, EC 1.14.13.-, 1.14.14.1
   H+ + NADPH + O2 + atorvastatin-lactone => H2O + NADP+ + 4-hydroxy-atorvastatin-lactone / para-hydroxy-atorvastatin lactone  (endoplasmic reticulum)
   Genes: CYP3A5 or CYP3A4
   Evidence: PMID 14531725, 9804052, 12036392, 15998357, 16388406, 18720283 Closed in the default model.

278. 4HATVLACitr
   4-hydroxy-atorvastatin-lactone / para-hydroxy-atorvastatin lactone [endoplasmic reticulum] => 4-hydroxy-atorvastatin-lactone / para-hydroxy-atorvastatin lactone [cytosol] Closed in the default model.

279. efflux of 4-OH-midazolam-glucuronide into hepatic vein
   4-OH-midazolam-glucuronide [cytosol] => 4-OH-midazolam-glucuronide [extracellular]
   Evidence: PMID 18256203, 7199324 Closed in the default model.

280. glucuronidation of 4-OH-midazolam in enterocytes
   UDP-glucuronate + 4-OH-midazolam => H+ + UDP + 4-OH-midazolam-glucuronide  (endoplasmic reticulum)
   Genes: UGT2B4 or UGT2B7 or UGT1A4
   Evidence: PMID 8689807, 3196361, 8185679, 18256203, 17998299 Closed in the default model.